One subsystem of PlantCoreMetabolism v1.3.0 (NAMlab/PlantEd), a genome-scale metabolic model of an organism or community that the file does not name: 9 reactions.

reaction | equation | compartment | EC | gene rule | PMID
RXN0-5224:NIL | H2O + CARBON-DIOXIDE <=> HCO3 + H+ | cytoplasm | 4.2.1.1 | - | -
RXN0-5224:NIL | H2O + CARBON-DIOXIDE <=> HCO3 + H+ | plastid | 4.2.1.1 | - | -
RXN0-5224:NIL | H2O + CARBON-DIOXIDE <=> H+ + HCO3 | mitochondrion | 4.2.1.1 | - | -
RXN0-5224:NIL | CARBON-DIOXIDE + H2O <=> HCO3 + H+ | cytoplasm | 4.2.1.1 | - | -
RXN0-5224:NIL | H2O + CARBON-DIOXIDE <=> HCO3 + H+ | plastid | 4.2.1.1 | - | -
RXN0-5224:NIL | H2O + CARBON-DIOXIDE <=> HCO3 + H+ | mitochondrion | 4.2.1.1 | - | -
RXN0-5224:NIL | CARBON-DIOXIDE + H2O <=> HCO3 + H+ | cytoplasm | 4.2.1.1 | - | -
RXN0-5224:NIL | H2O + CARBON-DIOXIDE <=> HCO3 + H+ | plastid | 4.2.1.1 | - | -
RXN0-5224:NIL | H2O + CARBON-DIOXIDE <=> HCO3 + H+ | mitochondrion | 4.2.1.1 | - | -

Subsystem: cyanatedegradation